One subsystem of model (segrelab/GEM-mit1002), a genome-scale metabolic model of an organism or community that the file does not name: 12 reactions and 11 genes.
The model file names no subsystems; reactions are grouped by the subsystem or pathway that their identifiers have in BiGG, VMH, KEGG or MetaCyc, so a group may be only a fragment of its pathway.

- L-2-Amino-6-oxopimelate => H2O + H+ + tetrahydrodipicolinate in the cytosol. rxn03012 (EC 3.5.99.-), no gene assigned. Rhea 24798, 24800; KEGG R04336; MetaNetX MNXR139271, MNXR108820.
- H2O + Succinyl-CoA + tetrahydrodipicolinate => CoA + N-Succinyl-L-2-amino-6-oxopimelate in the cytosol. Succinyl-CoA:2,3,4,5-tetrahydropyridine-2,6-dicarboxylate N-succinyltransferase (EC 2.3.1.117), encoded by dapD [WP_014948549.1]. Rhea 17328; KEGG R04365; MetaNetX MNXR104806, MNXR138858.
- L-Glutamate + N-Succinyl-L-2-amino-6-oxopimelate <=> 2-Oxoglutarate + N-Succinyl-L-2,6-diaminopimelate in the cytosol. N-Succinyl-L-2,6-diaminoheptanedioate:2-oxoglutarate amino-transferase (EC 2.6.1.17), encoded by argD [WP_049588781.1]. KEGG R04475; MetaNetX MNXR104301.
- NADH + 2-Oxoglutarate + L-Lysine + H+ <=> H2O + NAD + Saccharopine in the cytosol. N6-(L-1,3-Dicarboxypropyl)-L-lysine:NAD+ oxidoreductase (L-lysine-forming) (EC 1.5.1.7), encoded by G_WP_014950514.1 [WP_014950514.1]. KEGG R00715; MetaNetX MNXR188816.
- 2-Oxoglutarate + L-2-Aminoadipate <=> L-Glutamate + 2-Oxoadipate in the cytosol. L-2-Aminoadipate:2-oxoglutarate aminotransferase (EC 2.6.1.39), encoded by argD [WP_049588781.1]. KEGG R01939.
- H2O + N-Succinyl-L-2,6-diaminopimelate <=> Succinate + LL-2,6-Diaminopimelate in the cytosol. N-Succinyl-LL-2,6-diaminoheptanedioate amidohydrolase (EC 3.5.1.18), encoded by (dapE [WP_049588971.1] and dapE [WP_049586563.1]) or (dapE [WP_049588971.1] and dapE [WP_049586563.1]). Rhea 22611; KEGG R02734; MetaNetX MNXR104300.
- LL-2,6-Diaminopimelate <=> meso-2,6-Diaminopimelate in the cytosol. LL-2,6-Diaminoheptanedioate 2-epimerase (EC 5.1.1.7), encoded by dapF [WP_049587091.1]. Rhea 15396; KEGG R02735; MetaNetX MNXR97143.
- ATP + meso-2,6-Diaminopimelate + UDP-N-acetylmuramoyl-L-alanyl-D-glutamate => ADP + Phosphate + H+ + UDP-N-acetylmuramoyl-L-alanyl-D-gamma-glutamyl-meso-2-6-diaminopimelate in the cytosol. UDP-N-acetylmuramoyl-L-alanyl-D-glutamate:(L)-meso-2,6-diaminoheptanedioate gamma-ligase (ADP-forming) (EC 6.3.2.13), encoded by G_WP_049586052.1 [WP_049586052.1]. Rhea 23677, 23679; KEGG R02788; MetaNetX MNXR138890, MNXR107722.
- ATP + Ala-Ala + UDP-N-acetylmuramoyl-L-alanyl-D-gamma-glutamyl-meso-2-6-diaminopimelate => ADP + Phosphate + H+ + UDP-N-acetylmuramoyl-L-alanyl-D-glutamyl-6-carboxy-L-lysyl-D-alanyl- D-alanine in the cytosol. UDP-N-acetylmuramoyl-L-alanyl-D-glutamyl-meso-2,6-diaminoheptanedioate:D-alanyl-D-alanine ligase(ADP-forming) (EC 6.3.2.15, 6.3.2.10), encoded by murF [WP_049586053.1]. Rhea 28375, 28377; KEGG R04617; MetaNetX MNXR139294.
- H+ + meso-2,6-Diaminopimelate => CO2 + L-Lysine in the cytosol. meso-2,6-diaminoheptanedioate carboxy-lyase (L-lysine-forming) (EC 4.1.1.20), encoded by lysA [WP_039226879.1]. Rhea 15104, 15102; KEGG R00451; MetaNetX MNXR97141.
- H+ + (2S,4S)-4-Hydroxy-2,3,4,5-tetrahydrodipicolinate + NADH <=> H2O + tetrahydrodipicolinate + NAD in the cytosol. 2,3,4,5-tetrahydrodipicolinate:NADP+ 4-oxidoreductase (EC 1.17.1.8), encoded by dapB [WP_014976121.1]. KEGG R04199.
- Pyruvate + L-Aspartate4-semialdehyde => H2O + H+ + (2S,4S)-4-Hydroxy-2,3,4,5-tetrahydrodipicolinate in the cytosol. L-aspartate-4-semialdehyde hydro-lyase [adding pyruvate and cyclizing; (2S,4S)-4-hydroxy-2,3,4,5-tetrahydrodipicolinate-forming] (EC 4.3.3.7), encoded by G_WP_049587081.1 [WP_049587081.1] and pahERO [WP_014949660.1]. KEGG R10147; MetaNetX MNXR113514.

Genes: dapF, G_WP_049586052.1, lysA, murF, dapD, dapE, argD, G_WP_049587081.1, pahERO, dapB, G_WP_014950514.1

Subsystem: Lysine biosynthesis